Roseburia intestinalis L1 82 (maitevs/proyecto_redes): Citric Acid Cycle
Organism: Roseburia intestinalis
3 reactions and 5 genes.
The model file names no subsystems; reactions are grouped by the subsystem or pathway that their identifiers have in BiGG, VMH, KEGG or MetaCyc, so a group may be only a fragment of its pathway.

1. Isocitrate Dehydrogenase (NADP)
   Isocitrate + Nicotinamide adenine dinucleotide phosphate -> 2-Oxoglutarate + Carbon dioxide + Nicotinamide adenine dinucleotide phosphate - reduced  (cytosol)
   Genes: 536231_5_3748_7_peg

2. Oxaloacetate synthase, reversible
   Citrate + Coenzyme A + Proton <-> Acetyl-CoA + Water + Oxaloacetate  (cytosol)
   Genes: 536231_5_2603_peg or 536231_5_2983_peg or 536231_5_908_peg

3. Phosphoenolpyruvate carboxykinase
   ATP-energy + Oxaloacetate <-> ADP + Carbon dioxide + Phosphoenolpyruvate  (cytosol)
   Genes: 536231_5_peg_2599